Path2Models BMID000000140661: Novobiocin biosynthesis
Organism: Acinetobacter baumannii (strain SDF)
2 reactions and 6 genes.
The model assigns no subsystems; reactions are grouped by the KEGG pathway of their KEGG reaction, so a group may be only a fragment of its pathway. Arrows are two-way because the pipeline did not curate directions.

reaction | equation | compartment | EC | gene rule | PMID
MNXR32524_i: L-tyrosine:2-oxoglutarate aminotransferase | 2-oxoglutarate + L-tyrosine zwitterion <=> 3-(4-hydroxyphenyl)pyruvate + L-glutamate | intracellular | 2.6.1.1, 2.6.1.5, 2.6.1.57, 2.6.1.9 | ABSDF0966 or ABSDF2838 or ABSDF0089 or MetaCyc_GCL9_3735_MONOMER | -
MNXR4402_i: Prephenate:NAD+ oxidoreductase(decarboxylating) | prephenate + NAD(+) <=> NADH(2-) + CO(2) + 3-(4-hydroxyphenyl)pyruvate | intracellular | 1.3.1.12, 1.3.1.43, 1.3.1.52 | ABSDF1252 or MetaCyc_GCL9_1489_MONOMER | -

Genes: ABSDF0966, ABSDF2838, ABSDF0089, MetaCyc_GCL9_3735_MONOMER, ABSDF1252, MetaCyc_GCL9_1489_MONOMER